Cardiolipin Biosynthesis CL(20:0/20:4(5Z,8Z,11Z,14Z)/20:4(8Z,11Z,14Z,17Z)/20:5(5Z,8Z,11Z,14Z,17Z)) (SMP0086653, PW087672)

Organism: Caenorhabditis elegans
Category: Metabolite Pathway / Metabolic

Description:
Cardiolipin (CL) is an important component of the inner mitochondrial membrane where it constitutes about 20% of the total lipid composition. It is essential for the optimal function of numerous enzymes that are involved in mitochondrial energy metabolism (Wikipedia). Cardiolipin biosynthesis occurs mainly in the mitochondria, but there also exists an alternative synthesis route for CDP-diacylglycerol that takes place in the endoplasmic reticulum. This second route may supplement this pathway. All membrane-localized enzymes are coloured dark green in the image. First, dihydroxyacetone phosphate (or glycerone phosphate) from glycolysis is used by the cytosolic enzyme glycerol-3-phosphate dehydrogenase [NAD(+)] to synthesize sn-glycerol 3-phosphate. Second, the mitochondrial outer membrane enzyme glycerol-3-phosphate acyltransferase esterifies an acyl-group to the sn-1 position of sn-glycerol 3-phosphate to form 1-acyl-sn-glycerol 3-phosphate (lysophosphatidic acid or LPA). Third, the enzyme 1-acyl-sn-glycerol-3-phosphate acyltransferase converts LPA into phosphatidic acid (PA or 1,2-diacyl-sn-glycerol 3-phosphate) by esterifying an acyl-group to the sn-2 position of the glycerol backbone. PA is then transferred to the inner mitochondrial membrane to continue cardiolipin synthesis. Fourth, magnesium-dependent phosphatidate cytidylyltransferase catalyzes the conversion of PA into CDP-diacylglycerol. Fifth, CDP-diacylglycerol--glycerol-3-phosphate 3-phosphatidyltransferase synthesizes phosphatidylglycerophosphate (PGP). Sixth, phosphatidylglycerophosphatase and protein-tyrosine phosphatase dephosphorylates PGP to form phosphatidylglycerol (PG). Last, cardiolipin synthase catalyzes the synthesis of cardiolipin by transferring a phosphatidyl group from a second CDP-diacylglycerol to PG.

Proteins:
Probable glycerol-3-phosphate dehydrogenase 2 (gpdh-2, P34517); Probable cardiolipin synthase (CMP-forming) (crls-1, O01916); Uncharacterized protein (F13D11.3, Q19388); CDP-diacylglycerol--glycerol-3-phosphate 3-phosphatidyltransferase (pgs-1, Q9BL79); Phosphatidate cytidylyltransferase (cdgs-1, P53439); Putative 1-acyl-sn-glycerol-3-phosphate acyltransferase acl-1 (acl-1, Q93841); Probable glycerol-3-phosphate acyltransferase, mitochondrial (acl-6, Q22949)

Metabolites:
Arachidonyl-CoA; CDP-DG(20:0/20:4(5Z,8Z,11Z,14Z)); CDP-DG(20:4(8Z,11Z,14Z,17Z)/20:5(5Z,8Z,11Z,14Z,17Z)); CL(20:0/20:4(5Z,8Z,11Z,14Z)/20:4(8Z,11Z,14Z,17Z)/20:5(5Z,8Z,11Z,14Z,17Z)); Coenzyme A; Cytidine monophosphate; Cytidine triphosphate; Dihydroxyacetone phosphate; Eicosanoyl-CoA; Glycerol 3-phosphate; Hydrogen Ion; LPA(20:0/0:0); NAD; NADH; PA(20:0/20:4(5Z,8Z,11Z,14Z)); PG(20:0/20:4(5Z,8Z,11Z,14Z)); PGP(20:0/20:4(5Z,8Z,11Z,14Z)); Phosphate; Pyrophosphate; Water

Reactions and transport:
1. NADH + Dihydroxyacetone phosphate + Hydrogen Ion => NAD + Glycerol 3-phosphate; catalyst: Glycerol-3-phosphate dehydrogenase [NAD(+)], cytoplasmic (gpdh-2)
2. Eicosanoyl-CoA + Glycerol 3-phosphate => Coenzyme A + LPA(20:0/0:0); catalyst: Probable glycerol-3-phosphate acyltransferase, mitochondrial (acl-6)
3. LPA(20:0/0:0) + Arachidonyl-CoA => Coenzyme A + PA(20:0/20:4(5Z,8Z,11Z,14Z)); catalyst: Putative 1-acyl-sn-glycerol-3-phosphate acyltransferase acl-1 (acl-1)
4. Transport: PA(20:0/20:4(5Z,8Z,11Z,14Z)) [Mitochondrial Outer Membrane] => PA(20:0/20:4(5Z,8Z,11Z,14Z)) [Mitochondrial Inner Membrane]
5. PA(20:0/20:4(5Z,8Z,11Z,14Z)) + Cytidine triphosphate => Pyrophosphate + CDP-DG(20:0/20:4(5Z,8Z,11Z,14Z)); catalyst: Phosphatidate cytidylyltransferase (cdgs-1); EC 2.7.7.41
6. CDP-DG(20:0/20:4(5Z,8Z,11Z,14Z)) + Glycerol 3-phosphate => Cytidine monophosphate + PGP(20:0/20:4(5Z,8Z,11Z,14Z)); catalyst: CDP-diacylglycerol--glycerol-3-phosphate 3-phosphatidyltransferase (pgs-1); EC 2.7.8.5
7. Water + PGP(20:0/20:4(5Z,8Z,11Z,14Z)) => PG(20:0/20:4(5Z,8Z,11Z,14Z)) + Phosphate; catalyst: Uncharacterized protein (F13D11.3)
8. PG(20:0/20:4(5Z,8Z,11Z,14Z)) + CDP-DG(20:4(8Z,11Z,14Z,17Z)/20:5(5Z,8Z,11Z,14Z,17Z)) => Cytidine monophosphate + CL(20:0/20:4(5Z,8Z,11Z,14Z)/20:4(8Z,11Z,14Z,17Z)/20:5(5Z,8Z,11Z,14Z,17Z)); catalyst: Probable cardiolipin synthase (CMP-forming) (crls-1)

Linked pathways:
Glycolysis via Dihydroxyacetone phosphate

References:
PMID 22409430, PMID 28978773, PMID 26121959, PMID 7906398, PMID 9851916, PMID 24449268